One subsystem of AGORA2 Paenibacillus sp GM2, a genome-scale metabolic model of Paenibacillus sp GM2, version 2.01: 4 reactions and 4 genes.
Reactions are grouped by the subsystem they have in other AGORA2 strains.

1. Adenine Phosphoribosyltransferase, EC 2.4.2.7, 2.4.2.8
   Adenine + 5-Phospho-alpha-D-ribose 1-diphosphate -> AMP + Diphosphate  (cytoplasm)
   Genes: BN1360_RS10430

2. Guanine Phosphoribosyltransferase, EC 2.4.2.22, 2.4.2.7, 2.4.2.8
   Guanine + 5-Phospho-alpha-D-ribose 1-diphosphate -> GMP + Diphosphate  (cytoplasm)
   Genes: BN1360_RS03640

3. Hypoxanthine Phosphoribosyltransferase (Hypoxanthine), EC 2.4.2.8
   Hypoxanthine + 5-Phospho-alpha-D-ribose 1-diphosphate -> IMP + Diphosphate  (cytoplasm)
   Genes: BN1360_RS03640

4. uracil phosphoribosyltransferase, EC 2.4.2.9
   5-Phospho-alpha-D-ribose 1-diphosphate + uracil -> Diphosphate + UMP  (cytoplasm)
   Genes: BN1360_RS05565 and BN1360_RS21935

Subsystem: Nucleotide salvage pathway